De Novo Triacylglycerol Biosynthesis TG(8:0/i-21:0/12:0) (PW147743)

Organism: Mus musculus
Category: Metabolic
Propagated by homology from PW038682

Description
A triglyceride (TG, triacylglycerol, TAG, or triacylglyceride) is an ester derived from glycerol and three fatty acids. Triglycerides are the main constituents of body fat in humans and other animals, as well as vegetable fat. They are also present in the blood to enable the bidirectional transference of adipose fat and blood glucose from the liver, and are a major component of human skin oils. (Wikipedia) De novo biosynthesis of triglycerides is also known as the phosphatidic acid pathway, and it is mainly associated with the liver and adipose tissue. All membrane-localized enzymes are coloured dark green in the image. First, dihydroxyacetone phosphate (or glycerone phosphate) from glycolysis is used by the cytosolic enzyme glycerol-3-phosphate dehydrogenase [NAD(+)] to synthesize sn-glycerol 3-phosphate. Second, the mitochondrial outer membrane enzyme glycerol-3-phosphate acyltransferase esterifies an acyl-group to the sn-1 position of sn-glycerol 3-phosphate to form 1-acyl-sn-glycerol 3-phosphate (lysophosphatidic acid or LPA). The next three steps are localized to the endoplasmic reticulum membrane. The enzyme 1-acyl-sn-glycerol-3-phosphate acyltransferase converts LPA into phosphatidic acid (1,2-diacyl-sn-glycerol 3-phosphate) by esterifying an acyl-group to the sn-2 position of the glycerol backbone. Next, magnesium-dependent phosphatidate phosphatase catalyzes the conversion of phosphatidic acid into diacylglycerol. Last, the enzyme diacylglycerol O-acyltransferase synthesizes triacylglycerol from diacylglycerol and a fatty acyl-CoA.

Reactions among these elements
1. Dihydroxyacetone phosphate + NADH => Glycerol 3-phosphate + NAD; enzyme: Glycerol-3-phosphate dehydrogenase [NAD(+)], cytoplasmic (Gpd1)
2. Octanoyl-CoA + Glycerol 3-phosphate => Coenzyme A + LysoPA(8:0/0:0); enzyme: Glycerol-3-phosphate acyltransferase (Gpam)
3. LysoPA(8:0/0:0) + Isoheneicosanoyl-CoA => Coenzyme A + PA(8:0/i-21:0); enzyme: 1-Acyl-sn-glycerol-3-phosphate acyltransferase (Agpat2)
4. PA(8:0/i-21:0) + Water => DG(8:0/i-21:0/0:0) + Phosphate; enzyme: Phosphatidate phosphatase (Lpin1)
5. DG(8:0/i-21:0/0:0) + Lauroyl-CoA => TG(8:0/i-21:0/12:0) + Coenzyme A; enzyme: Diacylglycerol O-acyltransferase

Proteins
Glycerol-3-phosphate dehydrogenase [NAD(+)], cytoplasmic (Gpd1, P13707)

Metabolites
Coenzyme A; DG(8:0/i-21:0/0:0); Dihydroxyacetone phosphate; Glycerol 3-phosphate; Hydrogen Ion; Isoheneicosanoyl-CoA; Lauroyl-CoA; LysoPA(8:0/0:0); NAD; NADH; Octanoyl-CoA; PA(8:0/i-21:0); Phosphate; TG(8:0/i-21:0/12:0); Water